2026092.4 (emmamglass/bacterialvaginosis_interactions): Aminobenzoate degradation
Organism: Bifidobacteriaceae bacterium GH005
3 reactions and 3 genes.
The model file names no subsystems; reactions are grouped by the subsystem or pathway that their identifiers have in BiGG, VMH, KEGG or MetaCyc, so a group may be only a fragment of its pathway.
Identifiers like lagg:B0E33_10030 are KEGG genes, often of other species, which seem to stand in for this genome's matching genes.

- NADPH + Nitrobenzol + H+ <-> NADP + Nitrosobenzene + H2O in the cytosol. nitrosobenzene:NADP+ oxidoreductase (EC 1.7.1.-), encoded by ag:AAK26512.
- NADPH + H+ + Nitrosobenzene <-> N-Hydroxyarylamine + NADP in the cytosol. hydroxylaminobenzene:NADP+ oxidoreductase (EC 1.7.1.-), encoded by ag:AAK26512.
- Benzamide + H2O -> Benzoate + NH3 in the cytosol. Acylamide aminohydrolase (EC 3.5.1.4), encoded by lagg:B0E33_10030 or vei:Veis_0353.

Genes: ag:AAK26512, lagg:B0E33_10030, vei:Veis_0353